Geraniol degradation in Lacticaseibacillus paracasei
Subsystem of Lactobacillus paracasei strain RI-210 (Tjmoutinho/Lactobacillus), a genome-scale metabolic model of Lacticaseibacillus paracasei. It holds 3 reactions and 1 gene.
The model file names no subsystems; reactions are grouped by the subsystem or pathway that their identifiers have in BiGG, VMH, KEGG or MetaCyc, so a group may be only a fragment of its pathway.

1. rxn07875 (rxn07875_c), EC 1.2.1.-, 1.2.1.86
   H2O + NAD + Geranial <-> NADH + 2 H+ + Geranic acid  (cytosol)
   Genes: 1597__SBML_DOTjSBML_DOT__peg_._563

2. rxn07876 (rxn07876_c), EC 1.2.1.-
   H2O + NAD + (R)-(+)-Citronellal <-> NADH + 2 H+ + Citronellate  (cytosol)
   Genes: 1597__SBML_DOTjSBML_DOT__peg_._563

3. rxn07885 (rxn07885_c), EC 1.2.1.-
   H2O + NAD + (S)-(-)-Citronellal <-> NADH + 2 H+ + Citronellate  (cytosol)
   Genes: 1597__SBML_DOTjSBML_DOT__peg_._563